1499681.0 (lanl/friendlyNets): Fructose and mannose metabolism
Organism: Collinsella sp. MS5
3 reactions and 9 genes.
The model file names no subsystems; reactions are grouped by the subsystem or pathway that their identifiers have in BiGG, VMH, KEGG or MetaCyc, so a group may be only a fragment of its pathway.

reaction | equation | compartment | EC | gene rule | PMID
Protein-N(pai)-phosphohistidine:sugar N(pai)-phosphotransferase | L-Sorbose + Protein N-pros-phosphohistidine <-> L-Sorbose 1P + Protein histidine | cytosol | 2.7.1.69 | MBU9062528.1 or MBU9063877.1 or MBU9062311.1 or MBU9062419.1 or MBU9063701.1 or MBU9063497.1 | -
ATP:D-fructose-1-phosphate 6-phosphotransferase | ATP + D-fructose-1-phosphate -> ADP + H+ + D-fructose-1,6-bisphosphate | cytosol | 2.7.1.56 | MBU9063418.1 or MBU9063379.1 | -
D-Fructose 1-phosphate D-glyceraldehyde-3-phosphate-lyase | D-fructose-1-phosphate <-> D-Glyceraldehyde + Glycerone-phosphate | cytosol | 4.1.2.13 | MBU9061986.1 | -